AGORA2 Bacillus cereus VDM062: Nucleotide salvage pathway
Organism: Bacillus cereus VDM062
4 reactions and 7 genes.

1. Adenine Phosphoribosyltransferase, EC 2.4.2.7, 2.4.2.8
   Adenine + 5-Phospho-alpha-D-ribose 1-diphosphate → AMP + Diphosphate  (cytosol)
   Genes: IKS_RS06960 or WP_002015305.1

2. Guanine Phosphoribosyltransferase, EC 2.4.2.22, 2.4.2.7, 2.4.2.8
   Guanine + 5-Phospho-alpha-D-ribose 1-diphosphate → GMP + Diphosphate  (cytosol)
   Genes: IKS_RS04945 or IKS_RS01305

3. Hypoxanthine Phosphoribosyltransferase (Hypoxanthine), EC 2.4.2.8
   Hypoxanthine + 5-Phospho-alpha-D-ribose 1-diphosphate → IMP + Diphosphate  (cytosol)
   Genes: IKS_RS04945 or IKS_RS01305

4. uracil phosphoribosyltransferase, EC 2.4.2.9
   5-Phospho-alpha-D-ribose 1-diphosphate + uracil → Diphosphate + UMP  (cytosol)
   Genes: (IKS_RS02475 or IKS_RS09645 or WP_002034907.1) and IKS_RS09645